A KEGG organism pathway
Organism: Bacillus velezensis JS25R (Prokaryotes > Bacteria > Bacilli > Bacillus)
The steps and any description are KEGG's general ones. This genome's genes are matched to them by orthology.

[Genes]
- tagO (NG74_03444): putative undecaprenyl-phosphate N-acetylglucosaminyl 1-phosphate transferase [K02851; EC 2.7.8.33, 2.7.8.35]

The pathway described above: O-Antigen repeat unit biosynthesis - Bacillus velezensis JS25R
KEGG pathway bmp00542
Class: Metabolism > Glycan biosynthesis and metabolism
